One subsystem of Mpul_smetana (saranicolesousa/S4WC), a genome-scale metabolic model of an organism or community that the file does not name: 10 reactions and 8 genes.
The model file names no subsystems; reactions are grouped by the subsystem or pathway that their identifiers have in BiGG, VMH, KEGG or MetaCyc, so a group may be only a fragment of its pathway.

- dioxygen + L-tryptophan zwitterion → N-formyl-L-kynurenine zwitterion in the cytosol. L-tryptophan:oxygen 2.3-oxidoreductase (decyclizing) (1.13.11.11|1.13.11.52), encoded by QBM85554.1.
- N-formyl-L-kynurenine zwitterion + H2O → L-kynurenine + formate + H+ in the cytosol. N-Formyl-L-kynurenine amidohydrolase (3.5.1.9), encoded by QBM87488.1.
- L-kynurenine + H+ + NADPH(4-) + dioxygen → H2O + 3-hydroxy-L-kynurenine + NADP(3-) in the cytosol. L-Kynurenine.NADPH:oxygen oxidoreductase (3-hydroxylating) (1.14.13.9), encoded by QBM86459.1.
- H2O + 3-hydroxy-L-kynurenine → 3-hydroxyanthranilate + L-alanine zwitterion + H+ in the cytosol. 3-Hydroxy-L-kynurenine hydrolase (3.7.1.3), encoded by QBM87808.1.
- 3-hydroxyanthranilate + dioxygen → aminocarboxymuconate semialdehyde + H+ in the cytosol. 3-Hydroxyanthranilate:oxygen 3.4-oxidoreductase (decyclizing) (1.13.11.6), encoded by QBM89348.1.
- aminocarboxymuconate semialdehyde → H2O + quinolinate(2-) in the cytosol. aminocarboxymuconate semialdehyde  conversion, no gene assigned.
- L-kynurenine + H2O → L-alanine zwitterion + anthranilate + H+ in the cytosol. L-Kynurenine hydrolase (3.7.1.3), encoded by QBM87808.1.
- 2-oxoglutarate + L-tryptophan zwitterion → L-glutamate + 3-(indol-3-yl)pyruvate in the cytosol. L-Tryptophan:2-oxoglutarate aminotransferase (2.6.1.27), encoded by QBM86227.1.
- indol-3-ylacetaldehyde + H2O + NAD(1-) → indole-3-acetate + 2 H+ + NADH(2-) in the cytosol. Indole-3-acetaldehyde:NAD+ oxidoreductase (1.2.1.3), encoded by QBM88029.1.
- Indole-3-acetamide + H2O → indole-3-acetate + ammonium in the cytosol. Indole-3-acetamide amidohydrolase (3.5.1.4), encoded by QBM86417.1.

Genes: QBM85554.1, QBM89348.1, QBM86459.1, QBM86227.1, QBM87488.1, QBM87808.1, QBM88029.1, QBM86417.1

Subsystem: Tryptophan metabolism